1319.3 (emmamglass/PATHGENN): One carbon pool by folate
Organism: Streptococcus sp. 'group B'
13 reactions and 11 genes.
The model file names no subsystems; reactions are grouped by the subsystem or pathway that their identifiers have in BiGG, VMH, KEGG or MetaCyc, so a group may be only a fragment of its pathway.
Gene identifiers with a prefix, such as sagt:GBSCOH1_0381, appear to be sequence matches in KEGG and can belong to other species.

1. 5-Formyltetrahydrofolate Cyclo-Ligase, EC 6.3.3.2
   5-Formyltetrahydrofolate + ATP → 5-10-Methenyltetrahydrofolate + ADP + Phosphate  (cytosol)
   Genes: sagt:GBSCOH1_0381 or rum:CK1_06990 or lcn:C270_04450

2. N2-Formyl-N1-(5-phospho-D-ribosyl)glycinamide formyltransferase, EC 2.1.2.2
   N-Formyl-GAR + 2 H+ + Tetrahydrofolate ⇌ GAR + H2O + 5-10-Methenyltetrahydrofolate  (cytosol)
   Genes: sagt:GBSCOH1_0027

3. Methenyltetrahydrofolate Cyclohydrolase, EC 3.5.4.9
   H+ + 10-Formyltetrahydrofolate ⇌ H2O + 5-10-Methenyltetrahydrofolate  (cytosol)
   Genes: sag:SAG0494

4. Methylenetetrahydrofolate Dehydrogenase (Nadp+), EC 1.5.1.5
   NADPH + 5-10-Methenyltetrahydrofolate ⇌ NADP + 5-10-Methylenetetrahydrofolate  (cytosol)
   Genes: sag:SAG0494

5. RXN-6321, EC 2.1.2.10
   H+ + 5-Formyltetrahydrofolate → H2O + 5-10-Methenyltetrahydrofolate  (cytosol)
   Genes: led:BBK82_43710

6. 10-Formyltetrahydrofolate:L-methionyl-tRNA N-formyltransferase, EC 2.1.2.9
   10-Formyltetrahydrofolate + L-Methionyl-tRNA ⇌ N-Formylmethionyl-tRNA + H+ + Tetrahydrofolate  (cytosol)
   Genes: sag:SAG0316 or ean:Eab7_1776 or eat:EAT1b_2867

7. Formate--Tetrahydrofolate Ligase, EC 6.3.4.3
   ATP + Formate + Tetrahydrofolate ⇌ ADP + Phosphate + 10-Formyltetrahydrofolate  (cytosol)
   Genes: sagt:GBSCOH1_0964

8. 5,6,7,8-Tetrahydrofolate:Nadp+ Oxidoreductase, EC 1.5.1.3
   Folate + 2 NADPH + 2 H+ ⇌ 2 NADP + Tetrahydrofolate  (cytosol)
   Genes: sag:SAG1314

9. 5,6,7,8-tetrahydrofolate:NADP+ oxidoreductase, EC 1.5.1.3
   NADP + Tetrahydrofolate ⇌ NADPH + H+ + Dihydrofolate  (cytosol)
   Genes: sag:SAG1314

10. Dihydrofolate:NAD+ oxidoreductase, EC 1.5.1.3
   NAD + Dihydrofolate ⇌ NADH + H+ + Folate  (cytosol)
   Genes: sag:SAG1314

11. 5,6,7,8-Tetrahydrofolate:NAD+ oxidoreductase, EC 1.5.1.3
   2 NAD + Tetrahydrofolate ⇌ 2 NADH + 2 H+ + Folate  (cytosol)
   Genes: sag:SAG1314

12. Dihydrofolate:NADP+ oxidoreductase, EC 1.5.1.3
   NADP + Dihydrofolate ⇌ NADPH + H+ + Folate  (cytosol)
   Genes: sag:SAG1314

13. 5,6,7,8-Tetrahydrofolate:NAD+ oxidoreductase, EC 1.5.1.3
   NADH + H+ + Dihydrofolate ⇌ NAD + Tetrahydrofolate  (cytosol)
   Genes: sag:SAG1314

Genes: sagt:GBSCOH1_0381, rum:CK1_06990, lcn:C270_04450, sag:SAG0316, ean:Eab7_1776, eat:EAT1b_2867, sagt:GBSCOH1_0964, sagt:GBSCOH1_0027, sag:SAG1314, sag:SAG0494, led:BBK82_43710